One subsystem of 76856.6 (emmamglass/PATHGENN), a genome-scale metabolic model of Fusobacterium nucleatum subsp. nucleatum: 6 reactions and 10 genes.
The model file names no subsystems; reactions are grouped by the subsystem or pathway that their identifiers have in BiGG, VMH, KEGG or MetaCyc, so a group may be only a fragment of its pathway.
The model names genes by KEGG entries, such as fnu:FN0684. These are probably homologs, not this organism's own genes.

- Hydroxylamine + NADH + 2 H+ → H2O + NAD + NH3 in the cytosol. Hydroxylamine Reductase (Nadh) (EC 1.7.1.10, 1.7.99.1), encoded by fnu:FN0684 or cbac:JI75_07490.
- N2 + 8 Reducedferredoxin + 16 H2O + 16 ATP ⇌ 8 Oxidizedferredoxin + H2 + 16 ADP + 16 Phosphate + 2 NH3 + 6 H+ in the cytosol. reduced ferredoxin:dinitrogen oxidoreductase (ATP-hydrolysing) (EC 1.18.6.1), encoded by fnu:FN0303 or dwd:DSCW_30950 or mbn:Mboo_1997.
- Carbamate + ATP ⇌ ADP + Carbamoylphosphate in the cytosol. ATP:carbamate phosphotransferase (EC 2.7.2.2), encoded by fnu:FN0422 or fnu:FN0421.
- Ethylnitronate + O2 + H+ + FMNH2 ⇌ Acetaldehyde + Nitrite + H2O + FMN in the cytosol. ethylnitronate:oxygen 2-oxidoreductase (nitrite-forming) (EC 1.13.12.16), encoded by fnu:FN0664 or amic:Ami3637_09295.
- 3 NADH + 4 H+ + Nitrite → NH4OH + H2O + 3 NAD in the cytosol. ammonium-hydroxide:NADP+ oxidoreductase (EC 1.7.1.4), encoded by dsy:DSY1991.
- 2 H2O + 3 NADP + NH3 → 3 NADPH + 4 H+ + Nitrite in the cytosol. Nitrite Reductase (Nad(P)H) (EC 1.7.1.4), no gene assigned.

Subsystem: Nitrogen metabolism